A KEGG organism pathway
Organism: Halobacterium salinarum NRC-34001 (Prokaryotes > Archaea > Methanobacteriota > Halobacterium)
Derived from the reference map by orthology, which does not show that the pathway is active here.

Reactions
- (3S)-3-Hydroxyadipyl-CoA => 3-Oxoadipyl-CoA. (3S)-3-Hydroxyadipyl-CoA + NAD+ <=> 3-Oxoadipyl-CoA + NADH + H+ (R06941, EC 1.1.1.157). Catalysed by 3-hydroxybutyryl-CoA dehydrogenase: LJ422_02845.
- Phenylpyruvate <=> L-Phenylalanine. L-Phenylalanine + 2-Oxoglutarate <=> Phenylpyruvate + L-Glutamate (R00694, EC 2.6.1.1, 2.6.1.9). Catalysed by aspartate aminotransferase: LJ422_02100, LJ422_02635; histidinol-phosphate aminotransferase: hisC (LJ422_04235).
- L-Phenylalanine => 2-Phenylacetamide. L-Phenylalanine + Oxygen <=> 2-Phenylacetamide + CO2 (R00698, EC 1.11.1.21). Catalysed by catalase-peroxidase: katG (LJ422_11245).

Name of this pathway: Phenylalanine metabolism - Halobacterium salinarum NRC-34001
KEGG pathway hanr00360
Class: Metabolism > Amino acid metabolism
